Lactobacillus salivarius strain 866_LSAL (Tjmoutinho/Lactobacillus): Fatty acid elongation
Organism: Ligilactobacillus salivarius
7 reactions and 2 genes.
The model file names no subsystems; reactions are grouped by the subsystem or pathway that their identifiers have in BiGG, VMH, KEGG or MetaCyc, so a group may be only a fragment of its pathway.

- NAD + (S)-3-Hydroxyhexadecanoyl-CoA <-> NADH + H+ + 3-Oxopalmitoyl-CoA in the cytosol. (S)-3-Hydroxyhexadecanoyl-CoA:NAD+ oxidoreductase (EC 1.1.1.211, 1.1.1.35), encoded by (1624_._27_._peg_._1558 or 1624_._27_._peg_._1559) or (1624_._27_._peg_._1558 or 1624_._27_._peg_._1559).
- NAD + (S)-3-Hydroxytetradecanoyl-CoA <-> NADH + H+ + 3-Oxotetradecanoyl-CoA in the cytosol. (S)-3-Hydroxytetradecanoyl-CoA:NAD+ oxidoreductase (EC 1.1.1.211, 1.1.1.35), encoded by (1624_._27_._peg_._1558 or 1624_._27_._peg_._1559) or (1624_._27_._peg_._1558 or 1624_._27_._peg_._1559).
- NAD + (S)-Hydroxydecanoyl-CoA <-> NADH + H+ + 3-Oxodecanoyl-CoA in the cytosol. (S)-Hydroxydecanoyl-CoA:NAD+ oxidoreductase (EC 1.1.1.211, 1.1.1.35), encoded by (1624_._27_._peg_._1558 or 1624_._27_._peg_._1559) or (1624_._27_._peg_._1558 or 1624_._27_._peg_._1559).
- NAD + (S)-3-Hydroxyacyl-CoA <-> NADH + H+ + 3-Oxoacyl-CoA in the cytosol. (3S)-3-Hydroxyacyl-CoA:NAD+ oxidoreductase (EC 1.1.1.-, 1.1.1.211, 1.1.1.35), encoded by 1624_._27_._peg_._1558 or 1624_._27_._peg_._1559.
- NAD + (S)-Hydroxyhexanoyl-CoA <-> NADH + H+ + 3-Oxohexanoyl-CoA in the cytosol. (S)-Hydroxyhexanoyl-CoA:NAD+ oxidoreductase (EC 1.1.1.211, 1.1.1.35), encoded by (1624_._27_._peg_._1558 or 1624_._27_._peg_._1559) or (1624_._27_._peg_._1558 or 1624_._27_._peg_._1559).
- NAD + (S)-3-Hydroxydodecanoyl-CoA <-> NADH + H+ + 3-Oxododecanoyl-CoA in the cytosol. (S)-3-Hydroxydodecanoyl-CoA:NAD+ oxidoreductase (EC 1.1.1.211, 1.1.1.35), encoded by (1624_._27_._peg_._1558 or 1624_._27_._peg_._1559) or (1624_._27_._peg_._1558 or 1624_._27_._peg_._1559).
- NAD + (S)-Hydroxyoctanoyl-CoA <-> NADH + H+ + 3-Oxooctanoyl-CoA in the cytosol. (S)-Hydroxyoctanoyl-CoA:NAD+ oxidoreductase (EC 1.1.1.211, 1.1.1.35), encoded by (1624_._27_._peg_._1558 or 1624_._27_._peg_._1559) or (1624_._27_._peg_._1558 or 1624_._27_._peg_._1559).